Pathway: Fatty acid metabolism - Thermomonas carbonis
KEGG pathway tcn01212
Organism: Thermomonas carbonis (Prokaryotes > Bacteria > other Gammaproteobacteria > Thermomonas)
Projected from a reference pathway through KEGG orthologs, so not all of it need apply to this organism.
Class: Pathway map

## Fatty acid biosynthesis, elongation (module M00083, complete in this genome)
(1) Acetyl-[acyl-carrier protein] + Malonyl-[acyl-carrier protein] => Acetoacetyl-[acp]. Acetyl-[acyl-carrier protein] + Malonyl-[acyl-carrier protein] <=> Acetoacetyl-[acp] + CO2 + Acyl-carrier protein (R04355, EC 2.3.1.179, 2.3.1.41). Catalysed by 3-oxoacyl-[acyl-carrier-protein] synthase I: H9L16_13275, fabB (H9L16_15410); 3-oxoacyl-[acyl-carrier-protein] synthase II: fabF (H9L16_10715), H9L16_12980, H9L16_13260.
(2) Acetoacetyl-[acp] => (3R)-3-Hydroxybutanoyl-[acyl-carrier protein]. (3R)-3-Hydroxybutanoyl-[acyl-carrier protein] + NADP+ <=> Acetoacetyl-[acp] + NADPH + H+ (R04533, EC 1.1.1.100). Catalysed by 3-oxoacyl-[acyl-carrier protein] reductase: fabG (H9L16_10705), H9L16_12770, fabG (H9L16_13265).
(3) (3R)-3-Hydroxybutanoyl-[acyl-carrier protein] => But-2-enoyl-[acyl-carrier protein]. (3R)-3-Hydroxybutanoyl-[acyl-carrier protein] <=> But-2-enoyl-[acyl-carrier protein] + H2O (R04428, EC 4.2.1.59). Catalysed by 3-hydroxyacyl-[acyl-carrier-protein] dehydratase: fabZ (H9L16_00240).
(4) But-2-enoyl-[acyl-carrier protein] => Butyryl-[acp]. Butyryl-[acp] + NAD+ <=> But-2-enoyl-[acyl-carrier protein] + NADH + H+ (R04429, EC 1.3.1.9). Catalysed by enoyl-[acyl-carrier protein] reductase I: H9L16_10405. Alternatively: Butyryl-[acp] + NADP+ <=> But-2-enoyl-[acyl-carrier protein] + NADPH + H+ (R04430, EC 1.3.1.10). Catalysed by enoyl-[acyl-carrier protein] reductase I: H9L16_10405.
(5) Butyryl-[acp] + Malonyl-[acyl-carrier protein] => 3-Oxohexanoyl-[acp]. Butyryl-[acp] + Malonyl-[acyl-carrier protein] <=> 3-Oxohexanoyl-[acp] + CO2 + Acyl-carrier protein (R04952, EC 2.3.1.179, 2.3.1.41). Catalysed by 3-oxoacyl-[acyl-carrier-protein] synthase I: H9L16_13275, fabB; 3-oxoacyl-[acyl-carrier-protein] synthase II: fabF, H9L16_12980, H9L16_13260.
(6) 3-Oxohexanoyl-[acp] => (3R)-3-Hydroxyhexanoyl-[acyl-carrier protein]. (3R)-3-Hydroxyhexanoyl-[acyl-carrier protein] + NADP+ <=> 3-Oxohexanoyl-[acp] + NADPH + H+ (R04953, EC 1.1.1.100). Catalysed by 3-oxoacyl-[acyl-carrier protein] reductase: fabG, H9L16_12770.
(7) (3R)-3-Hydroxyhexanoyl-[acyl-carrier protein] => trans-Hex-2-enoyl-[acp]. (3R)-3-Hydroxyhexanoyl-[acyl-carrier protein] <=> trans-Hex-2-enoyl-[acp] + H2O (R04954, EC 4.2.1.59). Catalysed by 3-hydroxyacyl-[acyl-carrier-protein] dehydratase: fabZ.
(8) trans-Hex-2-enoyl-[acp] => Hexanoyl-[acp]. Hexanoyl-[acp] + NAD+ <=> trans-Hex-2-enoyl-[acp] + NADH + H+ (R04955, EC 1.3.1.9). Catalysed by enoyl-[acyl-carrier protein] reductase I: H9L16_10405. Alternatively: Hexanoyl-[acp] + NADP+ <=> trans-Hex-2-enoyl-[acp] + NADPH + H+ (R04956, EC 1.3.1.10). Catalysed by enoyl-[acyl-carrier protein] reductase I: H9L16_10405.
(9) Hexanoyl-[acp] + Malonyl-[acyl-carrier protein] => 3-Oxooctanoyl-[acp]. Hexanoyl-[acp] + Malonyl-[acyl-carrier protein] <=> 3-Oxooctanoyl-[acp] + CO2 + Acyl-carrier protein (R04957, EC 2.3.1.179, 2.3.1.41). Catalysed by 3-oxoacyl-[acyl-carrier-protein] synthase I: H9L16_13275, fabB; 3-oxoacyl-[acyl-carrier-protein] synthase II: fabF, H9L16_12980, H9L16_13260.
(10) 3-Oxooctanoyl-[acp] => (3R)-3-Hydroxyoctanoyl-[acyl-carrier protein]. (3R)-3-Hydroxyoctanoyl-[acyl-carrier protein] + NADP+ <=> 3-Oxooctanoyl-[acp] + NADPH + H+ (R04536, EC 1.1.1.100). Catalysed by 3-oxoacyl-[acyl-carrier protein] reductase: fabG, H9L16_12770.
(11) (3R)-3-Hydroxyoctanoyl-[acyl-carrier protein] => trans-Oct-2-enoyl-[acp]. (3R)-3-Hydroxyoctanoyl-[acyl-carrier protein] <=> trans-Oct-2-enoyl-[acp] + H2O (R04537, EC 4.2.1.59). Catalysed by 3-hydroxyacyl-[acyl-carrier-protein] dehydratase: fabZ.
(12) trans-Oct-2-enoyl-[acp] => Octanoyl-[acp]. Octanoyl-[acp] + NAD+ <=> trans-Oct-2-enoyl-[acp] + NADH + H+ (R04958, EC 1.3.1.9). Catalysed by enoyl-[acyl-carrier protein] reductase I: H9L16_10405. Alternatively: Octanoyl-[acp] + NADP+ <=> trans-Oct-2-enoyl-[acp] + NADPH + H+ (R04959, EC 1.3.1.10). Catalysed by enoyl-[acyl-carrier protein] reductase I: H9L16_10405.
(13) Octanoyl-[acp] + Malonyl-[acyl-carrier protein] => 3-Oxodecanoyl-[acp]. Octanoyl-[acp] + Malonyl-[acyl-carrier protein] <=> 3-Oxodecanoyl-[acp] + CO2 + Acyl-carrier protein (R04960, EC 2.3.1.179, 2.3.1.41). Catalysed by 3-oxoacyl-[acyl-carrier-protein] synthase I: H9L16_13275, fabB; 3-oxoacyl-[acyl-carrier-protein] synthase II: fabF, H9L16_12980, H9L16_13260.
(14) 3-Oxodecanoyl-[acp] => (3R)-3-Hydroxydecanoyl-[acyl-carrier protein]. (3R)-3-Hydroxydecanoyl-[acyl-carrier protein] + NADP+ <=> 3-Oxodecanoyl-[acp] + NADPH (R04534, EC 1.1.1.100). Catalysed by 3-oxoacyl-[acyl-carrier protein] reductase: fabG, H9L16_12770.
(15) (3R)-3-Hydroxydecanoyl-[acyl-carrier protein] => trans-Dec-2-enoyl-[acp]. (3R)-3-Hydroxydecanoyl-[acyl-carrier protein] <=> trans-Dec-2-enoyl-[acp] + H2O (R04535, EC 4.2.1.59). Catalysed by 3-hydroxyacyl-[acyl-carrier-protein] dehydratase: fabZ.
(16) trans-Dec-2-enoyl-[acp] => Decanoyl-[acp]. Decanoyl-[acp] + NAD+ <=> trans-Dec-2-enoyl-[acp] + NADH + H+ (R04961, EC 1.3.1.9). Catalysed by enoyl-[acyl-carrier protein] reductase I: H9L16_10405. Alternatively: Decanoyl-[acp] + NADP+ <=> trans-Dec-2-enoyl-[acp] + NADPH + H+ (R04962, EC 1.3.1.10). Catalysed by enoyl-[acyl-carrier protein] reductase I: H9L16_10405.
(17) Decanoyl-[acp] + Malonyl-[acyl-carrier protein] => 3-Oxododecanoyl-[acp]. Decanoyl-[acp] + Malonyl-[acyl-carrier protein] <=> 3-Oxododecanoyl-[acp] + CO2 + Acyl-carrier protein (R04963, EC 2.3.1.179, 2.3.1.41). Catalysed by 3-oxoacyl-[acyl-carrier-protein] synthase I: H9L16_13275, fabB; 3-oxoacyl-[acyl-carrier-protein] synthase II: fabF, H9L16_12980, H9L16_13260.
(18) 3-Oxododecanoyl-[acp] => (3R)-3-Hydroxydodecanoyl-[acyl-carrier protein]. (3R)-3-Hydroxydodecanoyl-[acyl-carrier protein] + NADP+ <=> 3-Oxododecanoyl-[acp] + NADPH + H+ (R04964, EC 1.1.1.100). Catalysed by 3-oxoacyl-[acyl-carrier protein] reductase: fabG, H9L16_12770.
(19) (3R)-3-Hydroxydodecanoyl-[acyl-carrier protein] => trans-Dodec-2-enoyl-[acp]. (3R)-3-Hydroxydodecanoyl-[acyl-carrier protein] <=> trans-Dodec-2-enoyl-[acp] + H2O (R04965, EC 4.2.1.59). Catalysed by 3-hydroxyacyl-[acyl-carrier-protein] dehydratase: fabZ.
(20) trans-Dodec-2-enoyl-[acp] => Dodecanoyl-[acyl-carrier protein]. Dodecanoyl-[acyl-carrier protein] + NAD+ <=> trans-Dodec-2-enoyl-[acp] + NADH + H+ (R04724, EC 1.3.1.9). Catalysed by enoyl-[acyl-carrier protein] reductase I: H9L16_10405. Alternatively: Dodecanoyl-[acyl-carrier protein] + NADP+ <=> trans-Dodec-2-enoyl-[acp] + NADPH + H+ (R04725, EC 1.3.1.10). Catalysed by enoyl-[acyl-carrier protein] reductase I: H9L16_10405.
(21) Dodecanoyl-[acyl-carrier protein] + Malonyl-[acyl-carrier protein] => 3-Oxotetradecanoyl-[acp]. Dodecanoyl-[acyl-carrier protein] + Malonyl-[acyl-carrier protein] <=> 3-Oxotetradecanoyl-[acp] + CO2 + Acyl-carrier protein (R04726, EC 2.3.1.179, 2.3.1.41). Catalysed by 3-oxoacyl-[acyl-carrier-protein] synthase I: H9L16_13275, fabB; 3-oxoacyl-[acyl-carrier-protein] synthase II: fabF, H9L16_12980, H9L16_13260.
(22) 3-Oxotetradecanoyl-[acp] => (3R)-3-Hydroxytetradecanoyl-[acyl-carrier protein]. (3R)-3-Hydroxytetradecanoyl-[acyl-carrier protein] + NADP+ <=> 3-Oxotetradecanoyl-[acp] + NADPH + H+ (R04566, EC 1.1.1.100). Catalysed by 3-oxoacyl-[acyl-carrier protein] reductase: fabG, H9L16_12770.
(23) (3R)-3-Hydroxytetradecanoyl-[acyl-carrier protein] => trans-Tetradec-2-enoyl-[acp]. (3R)-3-Hydroxytetradecanoyl-[acyl-carrier protein] <=> trans-Tetradec-2-enoyl-[acp] + H2O (R04568, EC 4.2.1.59). Catalysed by 3-hydroxyacyl-[acyl-carrier-protein] dehydratase: fabZ.
(24) trans-Tetradec-2-enoyl-[acp] => Tetradecanoyl-[acp]. Tetradecanoyl-[acp] + NAD+ <=> trans-Tetradec-2-enoyl-[acp] + NADH + H+ (R04966, EC 1.3.1.9). Catalysed by enoyl-[acyl-carrier protein] reductase I: H9L16_10405. Alternatively: Tetradecanoyl-[acp] + NADP+ <=> trans-Tetradec-2-enoyl-[acp] + NADPH + H+ (R04967, EC 1.3.1.10). Catalysed by enoyl-[acyl-carrier protein] reductase I: H9L16_10405.
(25) Tetradecanoyl-[acp] + Malonyl-[acyl-carrier protein] => 3-Oxohexadecanoyl-[acp]. Tetradecanoyl-[acp] + Malonyl-[acyl-carrier protein] <=> 3-Oxohexadecanoyl-[acp] + CO2 + Acyl-carrier protein (R04968, EC 2.3.1.179, 2.3.1.41). Catalysed by 3-oxoacyl-[acyl-carrier-protein] synthase I: H9L16_13275, fabB; 3-oxoacyl-[acyl-carrier-protein] synthase II: fabF, H9L16_12980, H9L16_13260.
(26) 3-Oxohexadecanoyl-[acp] => (3R)-3-Hydroxypalmitoyl-[acyl-carrier protein]. (3R)-3-Hydroxypalmitoyl-[acyl-carrier protein] + NADP+ <=> 3-Oxohexadecanoyl-[acp] + NADPH + H+ (R04543, EC 1.1.1.100). Catalysed by 3-oxoacyl-[acyl-carrier protein] reductase: fabG, H9L16_12770.
(27) (3R)-3-Hydroxypalmitoyl-[acyl-carrier protein] => trans-Hexadec-2-enoyl-[acp]. (3R)-3-Hydroxypalmitoyl-[acyl-carrier protein] <=> trans-Hexadec-2-enoyl-[acp] + H2O (R04544, EC 4.2.1.59). Catalysed by 3-hydroxyacyl-[acyl-carrier-protein] dehydratase: fabZ.
(28) trans-Hexadec-2-enoyl-[acp] => Hexadecanoyl-[acp]. Hexadecanoyl-[acp] + NAD+ <=> trans-Hexadec-2-enoyl-[acp] + NADH + H+ (R04969, EC 1.3.1.9). Catalysed by enoyl-[acyl-carrier protein] reductase I: H9L16_10405. Alternatively: Hexadecanoyl-[acp] + NADP+ <=> trans-Hexadec-2-enoyl-[acp] + NADPH + H+ (R04970, EC 1.3.1.10). Catalysed by enoyl-[acyl-carrier protein] reductase I: H9L16_10405.

## beta-Oxidation (module M00087, complete in this genome)
(1) Palmitoyl-CoA => trans-Hexadec-2-enoyl-CoA. Palmitoyl-CoA + FAD <=> trans-Hexadec-2-enoyl-CoA + FADH2 (R01279, EC 1.3.8.7, 1.3.99.-). Catalysed by acyl-CoA dehydrogenase: H9L16_10240; acyl-CoA dehydrogenase: H9L16_01800.
(2) trans-Hexadec-2-enoyl-CoA <=> (S)-3-Hydroxyhexadecanoyl-CoA. (S)-3-Hydroxyhexadecanoyl-CoA <=> trans-Hexadec-2-enoyl-CoA + H2O (R04738, EC 4.2.1.17). Catalysed by 3-hydroxyacyl-CoA dehydrogenase / enoyl-CoA hydratase / 3-hydroxybutyryl-CoA epimerase: H9L16_10755.
(3) (S)-3-Hydroxyhexadecanoyl-CoA <=> 3-Oxopalmitoyl-CoA. (S)-3-Hydroxyhexadecanoyl-CoA + NAD+ <=> 3-Oxopalmitoyl-CoA + NADH + H+ (R04737, EC 1.1.1.35). Catalysed by 3-hydroxyacyl-CoA dehydrogenase / enoyl-CoA hydratase / 3-hydroxybutyryl-CoA epimerase: H9L16_10755; 3-hydroxyacyl-CoA dehydrogenase: H9L16_10255, H9L16_13480.
(4) 3-Oxopalmitoyl-CoA <=> Tetradecanoyl-CoA + Acetyl-CoA. Tetradecanoyl-CoA + Acetyl-CoA <=> CoA + 3-Oxopalmitoyl-CoA (R03991, EC 2.3.1.16). Catalysed by acetyl-CoA acyltransferase: H9L16_13485.
(5) Tetradecanoyl-CoA => trans-Tetradec-2-enoyl-CoA. Tetradecanoyl-CoA + FAD <=> trans-Tetradec-2-enoyl-CoA + FADH2 (R03990, EC 1.3.8.7, 1.3.99.-). Catalysed by acyl-CoA dehydrogenase: H9L16_10240; acyl-CoA dehydrogenase: H9L16_01800.
(6) trans-Tetradec-2-enoyl-CoA <=> (S)-3-Hydroxytetradecanoyl-CoA. (S)-3-Hydroxytetradecanoyl-CoA <=> trans-Tetradec-2-enoyl-CoA + H2O (R04740, EC 4.2.1.17). Catalysed by 3-hydroxyacyl-CoA dehydrogenase / enoyl-CoA hydratase / 3-hydroxybutyryl-CoA epimerase: H9L16_10755.
(7) (S)-3-Hydroxytetradecanoyl-CoA <=> 3-Oxotetradecanoyl-CoA. (S)-3-Hydroxytetradecanoyl-CoA + NAD+ <=> 3-Oxotetradecanoyl-CoA + NADH (R04739, EC 1.1.1.35). Catalysed by 3-hydroxyacyl-CoA dehydrogenase / enoyl-CoA hydratase / 3-hydroxybutyryl-CoA epimerase: H9L16_10755; 3-hydroxyacyl-CoA dehydrogenase: H9L16_10255, H9L16_13480.
(8) 3-Oxotetradecanoyl-CoA <=> Lauroyl-CoA + Acetyl-CoA. Lauroyl-CoA + Acetyl-CoA <=> CoA + 3-Oxotetradecanoyl-CoA (R03858, EC 2.3.1.16). Catalysed by acetyl-CoA acyltransferase: H9L16_13485.
(9) Lauroyl-CoA => 2-trans-Dodecenoyl-CoA. Lauroyl-CoA + FAD <=> 2-trans-Dodecenoyl-CoA + FADH2 (R03857, EC 1.3.8.7, 1.3.99.-). Catalysed by acyl-CoA dehydrogenase: H9L16_10240; acyl-CoA dehydrogenase: H9L16_01800.
(10) 2-trans-Dodecenoyl-CoA <=> (S)-3-Hydroxydodecanoyl-CoA. (S)-3-Hydroxydodecanoyl-CoA <=> 2-trans-Dodecenoyl-CoA + H2O (R04170, EC 4.2.1.17). Catalysed by 3-hydroxyacyl-CoA dehydrogenase / enoyl-CoA hydratase / 3-hydroxybutyryl-CoA epimerase: H9L16_10755.
(11) (S)-3-Hydroxydodecanoyl-CoA <=> 3-Oxododecanoyl-CoA. (S)-3-Hydroxydodecanoyl-CoA + NAD+ <=> 3-Oxododecanoyl-CoA + NADH + H+ (R04741, EC 1.1.1.35). Catalysed by 3-hydroxyacyl-CoA dehydrogenase / enoyl-CoA hydratase / 3-hydroxybutyryl-CoA epimerase: H9L16_10755; 3-hydroxyacyl-CoA dehydrogenase: H9L16_10255, H9L16_13480.
(12) 3-Oxododecanoyl-CoA <=> Decanoyl-CoA + Acetyl-CoA. Decanoyl-CoA + Acetyl-CoA <=> CoA + 3-Oxododecanoyl-CoA (R04742, EC 2.3.1.16). Catalysed by acetyl-CoA acyltransferase: H9L16_13485.
(13) Decanoyl-CoA => trans-Dec-2-enoyl-CoA. Decanoyl-CoA + FAD <=> trans-Dec-2-enoyl-CoA + FADH2 (R04754, EC 1.3.8.7, 1.3.99.-). Catalysed by acyl-CoA dehydrogenase: H9L16_10240; acyl-CoA dehydrogenase: H9L16_01800.
(14) trans-Dec-2-enoyl-CoA <=> (S)-Hydroxydecanoyl-CoA. (S)-Hydroxydecanoyl-CoA <=> trans-Dec-2-enoyl-CoA + H2O (R04744, EC 4.2.1.17). Catalysed by 3-hydroxyacyl-CoA dehydrogenase / enoyl-CoA hydratase / 3-hydroxybutyryl-CoA epimerase: H9L16_10755.
(15) (S)-Hydroxydecanoyl-CoA <=> 3-Oxodecanoyl-CoA. (S)-Hydroxydecanoyl-CoA + NAD+ <=> 3-Oxodecanoyl-CoA + NADH + H+ (R04743, EC 1.1.1.35). Catalysed by 3-hydroxyacyl-CoA dehydrogenase: H9L16_10255, H9L16_13480.
(16) 3-Oxodecanoyl-CoA <=> Octanoyl-CoA + Acetyl-CoA. Octanoyl-CoA + Acetyl-CoA <=> CoA + 3-Oxodecanoyl-CoA (R03778, EC 2.3.1.16). Catalysed by acetyl-CoA acyltransferase: H9L16_13485.
(17) Octanoyl-CoA => trans-Oct-2-enoyl-CoA. Octanoyl-CoA + FAD <=> trans-Oct-2-enoyl-CoA + FADH2 (R03777, EC 1.3.8.7, 1.3.99.-). Catalysed by acyl-CoA dehydrogenase: H9L16_10240; acyl-CoA dehydrogenase: H9L16_01800.
(18) trans-Oct-2-enoyl-CoA <=> (S)-3-Hydroxyoctanoyl-CoA. (S)-3-Hydroxyoctanoyl-CoA <=> trans-Oct-2-enoyl-CoA + H2O (R04746, EC 4.2.1.17). Catalysed by 3-hydroxyacyl-CoA dehydrogenase / enoyl-CoA hydratase / 3-hydroxybutyryl-CoA epimerase: H9L16_10755.
(19) (S)-3-Hydroxyoctanoyl-CoA <=> 3-Oxooctanoyl-CoA. (S)-3-Hydroxyoctanoyl-CoA + NAD+ <=> 3-Oxooctanoyl-CoA + NADH + H+ (R04745, EC 1.1.1.35). Catalysed by 3-hydroxyacyl-CoA dehydrogenase / enoyl-CoA hydratase / 3-hydroxybutyryl-CoA epimerase: H9L16_10755; 3-hydroxyacyl-CoA dehydrogenase: H9L16_10255, H9L16_13480.
(20) 3-Oxooctanoyl-CoA <=> Hexanoyl-CoA + Acetyl-CoA. Hexanoyl-CoA + Acetyl-CoA <=> CoA + 3-Oxooctanoyl-CoA (R04747, EC 2.3.1.16). Catalysed by acetyl-CoA acyltransferase: H9L16_13485.
(21) Hexanoyl-CoA => trans-Hex-2-enoyl-CoA. Hexanoyl-CoA + FAD <=> trans-Hex-2-enoyl-CoA + FADH2 (R04751, EC 1.3.8.7, 1.3.99.-). Catalysed by acyl-CoA dehydrogenase: H9L16_10240; acyl-CoA dehydrogenase: H9L16_01800.
(22) trans-Hex-2-enoyl-CoA <=> (S)-Hydroxyhexanoyl-CoA. (S)-Hydroxyhexanoyl-CoA <=> trans-Hex-2-enoyl-CoA + H2O (R04749, EC 4.2.1.17). Catalysed by 3-hydroxyacyl-CoA dehydrogenase / enoyl-CoA hydratase / 3-hydroxybutyryl-CoA epimerase: H9L16_10755.
(23) (S)-Hydroxyhexanoyl-CoA <=> 3-Oxohexanoyl-CoA. (S)-Hydroxyhexanoyl-CoA + NAD+ <=> 3-Oxohexanoyl-CoA + NADH + H+ (R04748, EC 1.1.1.35). Catalysed by 3-hydroxyacyl-CoA dehydrogenase / enoyl-CoA hydratase / 3-hydroxybutyryl-CoA epimerase: H9L16_10755; 3-hydroxyacyl-CoA dehydrogenase: H9L16_10255, H9L16_13480.
(24) 3-Oxohexanoyl-CoA <=> Butanoyl-CoA + Acetyl-CoA. Acetyl-CoA + Butanoyl-CoA <=> CoA + 3-Oxohexanoyl-CoA (R01177, EC 2.3.1.16, 2.3.1.9). Catalysed by acetyl-CoA C-acetyltransferase: H9L16_05860, H9L16_10260, H9L16_14390; acetyl-CoA acyltransferase: H9L16_13485.
(25) Butanoyl-CoA <=> Crotonoyl-CoA. Butanoyl-CoA + FAD <=> FADH2 + Crotonoyl-CoA (R01175, EC 1.3.8.7, 1.3.99.-). Catalysed by acyl-CoA dehydrogenase: H9L16_10240; acyl-CoA dehydrogenase: H9L16_01800.
(26) Crotonoyl-CoA <=> (S)-3-Hydroxybutanoyl-CoA. (S)-3-Hydroxybutanoyl-CoA <=> Crotonoyl-CoA + H2O (R03026, EC 4.2.1.17). Catalysed by 3-hydroxyacyl-CoA dehydrogenase / enoyl-CoA hydratase / 3-hydroxybutyryl-CoA epimerase: H9L16_10755.
(27) (S)-3-Hydroxybutanoyl-CoA <=> Acetoacetyl-CoA. (S)-3-Hydroxybutanoyl-CoA + NAD+ <=> Acetoacetyl-CoA + NADH + H+ (R01975, EC 1.1.1.35). Catalysed by 3-hydroxyacyl-CoA dehydrogenase / enoyl-CoA hydratase / 3-hydroxybutyryl-CoA epimerase: H9L16_10755; 3-hydroxyacyl-CoA dehydrogenase: H9L16_10255, H9L16_13480.
(28) Acetoacetyl-CoA <=> Acetyl-CoA. 2 Acetyl-CoA <=> CoA + Acetoacetyl-CoA (R00238, EC 2.3.1.16, 2.3.1.9). Catalysed by acetyl-CoA C-acetyltransferase: H9L16_05860, H9L16_10260, H9L16_14390; acetyl-CoA acyltransferase: H9L16_13485.

## Fatty acid biosynthesis, initiation (module M00082, complete in this genome)
(1) Acetyl-CoA => Malonyl-CoA. ATP + Acetyl-CoA + HCO3- <=> ADP + Orthophosphate + Malonyl-CoA (R00742, EC 6.4.1.2). Catalysed by acetyl-CoA carboxylase, biotin carboxylase subunit: accC (H9L16_02860); acetyl-CoA carboxylase carboxyl transferase subunit alpha: H9L16_00275; acetyl-CoA carboxylase carboxyl transferase subunit beta: H9L16_15140; acetyl-CoA carboxylase biotin carboxyl carrier protein: H9L16_02855.
(2) Malonyl-CoA => Malonyl-[acyl-carrier protein]. Malonyl-CoA + Acyl-carrier protein <=> CoA + Malonyl-[acyl-carrier protein] (R01626, EC 2.3.1.39). Catalysed by [acyl-carrier-protein] S-malonyltransferase: fabD (H9L16_10700).
(3) From the substrate of step 1: Acetyl-CoA => Acetyl-[acyl-carrier protein]. Reaction R01624. No gene is listed for this step.
(4) Acetyl-[acyl-carrier protein] + Malonyl-[acyl-carrier protein] => Acetoacetyl-[acp]. Reaction R04355 (H9L16_13275, fabB, fabF, H9L16_12980, H9L16_13260), as in step 1 of module M00083.
- Alternative to steps 3-4: Acetyl-CoA + Malonyl-[acyl-carrier protein] => Acetoacetyl-[acp]. Acetyl-CoA + Malonyl-[acyl-carrier protein] <=> Acetoacetyl-[acp] + CoA + CO2 (R10707, EC 2.3.1.180). Catalysed by 3-oxoacyl-[acyl-carrier-protein] synthase III: H9L16_10695.

## Further reactions
- Hexadecanoic acid => Palmitoyl-CoA. ATP + Hexadecanoic acid + CoA <=> AMP + Palmitoyl-CoA + Diphosphate (R01280, EC 6.2.1.3). Catalysed by long-chain-fatty-acid---CoA ligase: H9L16_13005.
- Hexadecanoyl-[acp] => 3-Oxostearoyl-[acp]. Hexadecanoyl-[acp] + Malonyl-[acyl-carrier protein] <=> 3-Oxostearoyl-[acp] + Acyl-carrier protein + CO2 (R07762, EC 2.3.1.179, 2.3.1.41). Catalysed by 3-oxoacyl-[acyl-carrier-protein] synthase I: H9L16_13275, fabB; 3-oxoacyl-[acyl-carrier-protein] synthase II: fabF, H9L16_12980, H9L16_13260.
- 3-Oxostearoyl-[acp] => (3R)-3-Hydroxyoctadecanoyl-[acyl-carrier protein]. 3-Oxostearoyl-[acp] + NADPH + H+ <=> (3R)-3-Hydroxyoctadecanoyl-[acyl-carrier protein] + NADP+ (R07763, EC 1.1.1.100). Catalysed by 3-oxoacyl-[acyl-carrier protein] reductase: fabG, H9L16_12770.
- (3R)-3-Hydroxyoctadecanoyl-[acyl-carrier protein] => (2E)-Octadecenoyl-[acp]. (3R)-3-Hydroxyoctadecanoyl-[acyl-carrier protein] <=> (2E)-Octadecenoyl-[acp] + H2O (R07764, EC 2.3.1.-, 4.2.1.-). Catalysed by 3-hydroxyacyl-[acyl-carrier-protein] dehydratase: fabZ.
- (2E)-Octadecenoyl-[acp] => Octadecanoyl-[acyl-carrier protein]. (2E)-Octadecenoyl-[acp] + NADH + H+ <=> Octadecanoyl-[acyl-carrier protein] + NAD+ (R07765, EC 1.3.1.9). Catalysed by enoyl-[acyl-carrier protein] reductase I: H9L16_10405.
- Links Stearoyl-CoA and Oleoyl-CoA. Stearoyl-CoA + NADPH + H+ + Oxygen <=> Oleoyl-CoA + NADP+ + 2 H2O (R12048, EC 1.14.19.-). Catalysed by NADPH-dependent stearoyl-CoA 9-desaturase: H9L16_05570; stearoyl-CoA 9-desaturase NADPH oxidoreductase: H9L16_05565.

## Modules complete in this genome
- beta-Oxidation, acyl-CoA synthesis (M00086)
- Fatty acid biosynthesis, initiation (M00082)
- Fatty acid biosynthesis, elongation (M00083)
- beta-Oxidation (M00087)
